Pyrimidine catabolism in Escherichia coli O157 H7 str EC536
Subsystem of AGORA2 Escherichia coli O157 H7 str EC536, a genome-scale metabolic model of Escherichia coli O157 H7 str EC536, version 2.01. It holds 12 reactions and 7 genes.

- cytosine + Water + proton -> Ammonium + uracil in the cytosol. Cytosine Deaminase (EC 3.5.4.1), encoded by EC536_RS0118185.
- hydrogenphosphate + Uridine <-> alpha-D-Ribose 1-phosphate + uracil in the cytosol. Pyrimidine-Nucleoside Phosphorylase (Uracil) (EC 2.4.2.2, 2.4.2.3), encoded by EC536_RS0126030.
- dUTP + Water -> dUMP + proton + Diphosphate in the cytosol. DUTP Diphosphatase (EC 3.6.1.-, 3.6.1.23, 3.6.1.9), encoded by EC536_RS0112820.
- dUMP + Water -> Deoxyuridine + hydrogenphosphate in the cytosol. 5-Nucleotidase (dUMP) (EC 3.1.3.5, 3.1.3.89), encoded by EC536_RS0106785 or EC536_RS0107210.
- 5-Methylcytosine + Water + proton -> Ammonium + Thymine in the cytosol. 5-Methylcytosine aminohydrolase (EC 3.5.4.1), encoded by EC536_RS0118185.
- hydrogenphosphate + Thymidine <-> 2-Deoxy-D-ribose 1-phosphate + Thymine in the cytosol. Thymidine Phosphorylase (EC 2.4.2.2, 2.4.2.4), encoded by EC536_RS0116630.
- Water + UMP -> hydrogenphosphate + Uridine in the cytosol. 5-Nucleotidase (UMP) (EC 3.1.3.5), encoded by EC536_RS0106785.
- dCMP + Water -> Deoxycytidine + hydrogenphosphate in the cytosol. 5-Nucleotidase (dCMP) (EC 3.1.3.5, 3.1.3.89), encoded by EC536_RS0106785.
- Deoxycytidine + Water + proton -> Deoxyuridine + Ammonium in the cytosol. Deoxycytidine Deaminase (EC 3.5.4.5), encoded by EC536_RS0111390.
- CMP + Water -> Cytidine + hydrogenphosphate in the cytosol. 5-Nucleotidase (CMP) (EC 3.1.3.5, 3.1.3.91), encoded by EC536_RS0106785.
- Cytidine + Water + proton -> Ammonium + Uridine in the cytosol. Cytidine Deaminase (EC 3.5.4.5), encoded by EC536_RS0111390.
- dTMP + Water -> hydrogenphosphate + Thymidine in the cytosol. 5-Nucleotidase (dTMP) (EC 3.1.3.35, 3.1.3.5, 3.1.3.89), encoded by EC536_RS0106785.

Genes: EC536_RS0118185, EC536_RS0111390, EC536_RS0112820, EC536_RS0106785, EC536_RS0107210, EC536_RS0126030, EC536_RS0116630